A KEGG organism pathway
Organism: Clostridium tetani E88 (Prokaryotes > Bacteria > Clostridia > Clostridium)
Derived from the reference map by orthology, which does not show that the pathway is active here.

[Reaction sequence 1 (genes listed for only part of it)]
1. Pyruvate + Thiamin diphosphate => 2-(alpha-Hydroxyethyl)thiamine diphosphate. Reaction R00014. No gene is listed for this step.
2. 2-(alpha-Hydroxyethyl)thiamine diphosphate + Enzyme N6-(lipoyl)lysine => [Dihydrolipoyllysine-residue acetyltransferase] S-acetyldihydrolipoyllysine + Thiamin diphosphate. Reaction R03270. No gene is listed for this step.
3. [Dihydrolipoyllysine-residue acetyltransferase] S-acetyldihydrolipoyllysine <=> Acetyl-CoA + Enzyme N6-(dihydrolipoyl)lysine. Reaction R02569. No gene is listed for this step.
* Alternative to steps 1-3: Pyruvate => Acetyl-CoA. Pyruvate + CoA + NAD+ <=> Acetyl-CoA + CO2 + NADH + H+ (R00209, EC 1.2.1.104). Catalysed by dihydrolipoyl dehydrogenase: CTC_02047. Alternatively: 2 Reduced ferredoxin + Acetyl-CoA + CO2 + 2 H+ <=> 2 Oxidized ferredoxin + Pyruvate + CoA (R01196, EC 1.2.7.1). Catalysed by pyruvate ferredoxin oxidoreductase alpha subunit: porA (CTC_02526); pyruvate ferredoxin oxidoreductase beta subunit: porB (CTC_02525); pyruvate ferredoxin oxidoreductase delta subunit: porD (CTC_02527); pyruvate ferredoxin oxidoreductase gamma subunit: porC (CTC_02528); pyruvate-ferredoxin/flavodoxin oxidoreductase: CTC_01159, CTC_01741. Alternatively: Pyruvate + CoA + Oxidized flavodoxin <=> Acetyl-CoA + CO2 + Reduced flavodoxin (R10866, EC 1.2.8.1). Catalysed by pyruvate-ferredoxin/flavodoxin oxidoreductase: CTC_01159, CTC_01741.
4. Enzyme N6-(dihydrolipoyl)lysine <=> Enzyme N6-(lipoyl)lysine. Enzyme N6-(dihydrolipoyl)lysine + NAD+ <=> Enzyme N6-(lipoyl)lysine + NADH + H+ (R07618, EC 1.8.1.4). Catalysed by dihydrolipoyl dehydrogenase: CTC_02047.

[Reaction sequence 2]
1. Acetyl-CoA <=> Acetyl phosphate. Acetyl-CoA + Orthophosphate <=> CoA + Acetyl phosphate (R00230, EC 2.3.1.8). Catalysed by phosphate acetyltransferase: CTC_01239.
2. Acetyl phosphate <=> Acetate. ATP + Acetate <=> ADP + Acetyl phosphate (R00315, EC 2.7.2.1). Catalysed by acetate kinase: CTC_01240.

[Further reactions]
* Pyruvate <=> Phosphoenolpyruvate. ATP + Pyruvate + Orthophosphate <=> AMP + Phosphoenolpyruvate + Diphosphate (R00206, EC 2.7.9.1). Catalysed by pyruvate, orthophosphate dikinase: CTC_02014.
* Phosphoenolpyruvate => Pyruvate. ATP + Pyruvate <=> ADP + Phosphoenolpyruvate (R00200, EC 2.7.1.40). Catalysed by pyruvate kinase: CTC_02489.
* Acetyl-CoA => Acetoacetyl-CoA. 2 Acetyl-CoA <=> CoA + Acetoacetyl-CoA (R00238, EC 2.3.1.9). Catalysed by acetyl-CoA C-acetyltransferase: CTC_00312.
* (S)-Malate <=> Pyruvate. (S)-Malate + NAD+ <=> Pyruvate + CO2 + NADH + H+ (R00214, EC 1.1.1.38). Catalysed by malate dehydrogenase (oxaloacetate-decarboxylating): CTC_00356, CTC_02463.
* Pyruvate => Oxaloacetate. ATP + Pyruvate + HCO3- <=> ADP + Orthophosphate + Oxaloacetate (R00344, EC 6.4.1.1). Catalysed by pyruvate carboxylase: CTC_02224.
* Acetyl-CoA => Malonyl-CoA. ATP + Acetyl-CoA + HCO3- <=> ADP + Orthophosphate + Malonyl-CoA (R00742, EC 6.4.1.2). Catalysed by acetyl-CoA carboxylase, biotin carboxylase subunit: CTC_00134; acetyl-CoA carboxylase biotin carboxyl carrier protein: CTC_00132.
* Acetyl-CoA <=> Acetate. Acetyl-CoA + Propanoate <=> Acetate + Propanoyl-CoA (R00928, EC 2.8.3.1). Catalysed by propionate CoA-transferase: CTC_00478, CTC_00708.
* (R)-Lactate => Pyruvate. (R)-Lactate + 2 NAD+ + 2 Reduced ferredoxin <=> Pyruvate + 2 NADH + 2 Oxidized ferredoxin (R13049, EC 1.1.1.436). Catalysed by lactate dehydrogenase (NAD+,ferredoxin) subunit LctD: CTC_00976; lactate dehydrogenase (NAD+,ferredoxin) subunit LctC: CTC_00974; lactate dehydrogenase (NAD+,ferredoxin) subunit LctB: CTC_00973.
* Phosphoenolpyruvate => Pyruvate. Nucleoside triphosphate + Pyruvate <=> NDP + Phosphoenolpyruvate (R02320, EC 2.7.1.40). Catalysed by pyruvate kinase: CTC_02489.
* (S)-Malate <=> Fumarate. (S)-Malate <=> Fumarate + H2O (R01082, EC 4.2.1.2). Catalysed by fumarate hydratase subunit alpha: CTC_02562; fumarate hydratase subunit beta: CTC_02561.
* (S)-Lactate <=> Pyruvate. (S)-Lactate + NAD+ <=> Pyruvate + NADH + H+ (R00703, EC 1.1.1.27). Catalysed by L-lactate dehydrogenase: CTC_01998.
* (S)-Lactate => Pyruvate. (S)-Lactate + 2 NAD+ + 2 Reduced ferredoxin <=> Pyruvate + 2 NADH + 2 Oxidized ferredoxin (R13050, EC 1.1.1.436). Catalysed by lactate dehydrogenase (NAD+,ferredoxin) subunit LctD: CTC_00976; lactate dehydrogenase (NAD+,ferredoxin) subunit LctC: CTC_00974; lactate dehydrogenase (NAD+,ferredoxin) subunit LctB: CTC_00973.
* Acetaldehyde <=> Acetyl-CoA. Acetaldehyde + CoA + NAD+ <=> Acetyl-CoA + NADH + H+ (R00228, EC 1.2.1.10). Catalysed by acetaldehyde dehydrogenase (acetylating): CTC_01441, eutE (CTC_02172); acetaldehyde dehydrogenase / alcohol dehydrogenase: CTC_01366.
* Acetaldehyde <=> Acetate. Acetaldehyde + NAD+ + H2O <=> Acetate + NADH + H+ (R00710, EC 1.2.1.3). Catalysed by aldehyde dehydrogenase (NAD+): ywdH (CTC_02523).
* Ethanol <=> Acetaldehyde. Ethanol + NAD+ <=> Acetaldehyde + NADH + H+ (R00754, EC 1.1.1.1). Catalysed by acetaldehyde dehydrogenase / alcohol dehydrogenase: CTC_01366.
* (R)-S-Lactoylglutathione => (R)-Lactate. (R)-S-Lactoylglutathione + H2O <=> Glutathione + (R)-Lactate (R01736, EC 3.1.2.6). Catalysed by hydroxyacylglutathione hydrolase: CTC_02196.

The pathway described above: Pyruvate metabolism - Clostridium tetani E88
KEGG pathway ctc00620
Class: Metabolism > Carbohydrate metabolism

[Modules complete in this genome]
* Phosphate acetyltransferase-acetate kinase pathway, acetyl-CoA => acetate (M00579)
* Pyruvate oxidation, pyruvate => acetyl-CoA (M00307)
